Folate biosynthesis in an organism or community that the file does not name
Subsystem of BOFsensitivity_HTf1 (jdtibochab/sensitivityAnalysis), a genome-scale metabolic model of an organism or community that the file does not name. It holds 18 reactions and 12 genes.

reaction | equation | compartment | EC | gene rule | PMID
10-Formyltetrahydrofolate:L-glutamate ligase (ADP-forming) | 10-Formyltetrahydrofolate + ATP + L-Glutamate => 10-Formyltetrahydrofolyl L-glutamate + ADP + Phosphate | mitochondria | 6.3.2.17 | (genemark_Scaffold_89-abinit-gene-0.34) or (maker_Scaffold_2187-snap-gene-0.47) | -
chorismate:L-glutamine aminotransferase | chorismate + L-Glutamine => 4-Amino-4-deoxychorismate + L-Glutamate | cytoplasm | 2.6.1.85 | genemark_Scaffold_325-abinit-gene-0.38 | -
4-amino-4-deoxychorismate pyruvate-lyase | 4-Amino-4-deoxychorismate => 4-Aminobenzoate + H+ + Pyruvate | cytoplasm | 4.1.3.38 | augustus_masked_Scaffold_1048-abinit-gene-0.1 | -
2-Amino-4-hydroxy-6-hydroxymethyl-7,8-dihydropteridine:4-aminobenzoate 2-amino-4-hydroxydihydropteridine-6-methenyltransferase | 2-Amino-4-hydroxy-6-hydroxymethyl-7,8-dihydropteridine + 4-Aminobenzoate => Dihydropteroate + H2O | cytoplasm | 2.5.1.15 | - | -
7,8-dihydropteroate:L-glutamate ligase (ADP-forming) | ATP + Dihydropteroate + L-Glutamate => ADP + 7,8-Dihydrofolate + H+ + Phosphate | cytoplasm | 6.3.2.12, 6.3.2.17 | (maker_Scaffold_2187-snap-gene-0.47) or (genemark_Scaffold_89-abinit-gene-0.34) | -
2-Amino-4-hydroxy-6-hydroxymethyl-7,8-dihydropteridine-diphosphate:4-aminobenzoate 2-amino-4-hydroxydihydropteridine-6-methenyltransferase | 2-Amino-7,8-dihydro-4-hydroxy-6-(diphosphooxymethyl)pteridine + 4-Aminobenzoate => Dihydropteroate + H+ + Diphosphate | cytoplasm | 2.5.1.15 | - | -
10-Formyltetrahydrofolate:L-glutamate ligase (ADP-forming) | 10-Formyltetrahydrofolate + ATP + L-Glutamate => 10-Formyltetrahydrofolyl L-glutamate + ADP + Phosphate | cytoplasm | 6.3.2.12, 6.3.2.17 | (maker_Scaffold_2187-snap-gene-0.47) or (genemark_Scaffold_89-abinit-gene-0.34) | -
Tetrahydrofolate:L-glutamate gamma-ligase (ADP-forming) | ATP + L-Glutamate + 5,6,7,8-Tetrahydrofolate => ADP + Phosphate + Tetrahydrofolyl-[Glu](2) | cytoplasm | 6.3.2.12, 6.3.2.17 | (maker_Scaffold_2187-snap-gene-0.47) or (genemark_Scaffold_89-abinit-gene-0.34) | -
gamma-glutamyl hydrolase | H2O + Tetrahydrofolyl-[Glu](2) => L-Glutamate + H+ + 5,6,7,8-Tetrahydrofolate | cytoplasm | 3.4.19.9 | (maker_Scaffold_1600-augustus-gene-0.4) or (maker_Scaffold_374-snap-gene-0.188) | -
Dihydrofolate:NAD+ oxidoreductase | Folate + H+ + NADH => 7,8-Dihydrofolate + NAD+ | cytoplasm | 1.5.1.3 | maker_Scaffold_2594-augustus-gene-0.16 | -
GTP 7,8-8,9-dihydrolase | GTP + H2O => 2-Amino-4-hydroxy-6-(erythro-1,2,3-trihydroxypropyl)dihydropteridinetriphosphate + Formate + 2 H+ | cytoplasm | 3.5.4.16 | augustus_masked_Scaffold_899-abinit-gene-0.23 | -
2-Amino-4-hydroxy-6-(erythro-1,2,3-trihydroxypropyl) dihydropteridine triphosphate phosphohydrolase (alkaline optimum) | 2-Amino-4-hydroxy-6-(erythro-1,2,3-trihydroxypropyl)dihydropteridinetriphosphate + 3 H2O => 2-Amino-4-hydroxy-6-(D-erythro-1,2,3-trihydroxypropyl)-7,8-dihydropteridine + H+ + 3 Phosphate | cytoplasm | 3.1.3.1 | maker_Scaffold_37-snap-gene-0.50 | -
2-Amino-4-hydroxy-6-(D-erythro-1,2,3-trihydroxypropyl)-7,8-dihydropteridine glycolaldehyde-lyase | 2-Amino-4-hydroxy-6-(D-erythro-1,2,3-trihydroxypropyl)-7,8-dihydropteridine <=> 2-Amino-4-hydroxy-6-hydroxymethyl-7,8-dihydropteridine + Glycolaldehyde | cytoplasm | 4.1.2.25 | maker_Scaffold_1351-augustus-gene-0.52 | -
ATP:2-amino-4-hydroxy-6-hydroxymethyl-7,8-dihydropteridine 6'-pyrophosphotransferase | 2-Amino-4-hydroxy-6-hydroxymethyl-7,8-dihydropteridine + ATP => 2-Amino-7,8-dihydro-4-hydroxy-6-(diphosphooxymethyl)pteridine + AMP | cytoplasm | 2.7.6.3 | GL433872.1.18 | -
Dihydroneopterin triphosphate pyrophosphatase | 2-Amino-4-hydroxy-6-(erythro-1,2,3-trihydroxypropyl)dihydropteridinetriphosphate + H2O => Dihydroneopterin phosphate + Diphosphate | cytoplasm | 3.6.1.- | maker_Scaffold_58-snap-gene-0.59 | -
Dihydroneopterin monophosphate dephosphorylase | Dihydroneopterin phosphate + H2O => 2-Amino-4-hydroxy-6-(D-erythro-1,2,3-trihydroxypropyl)-7,8-dihydropteridine + Phosphate | cytoplasm | 3.6.1.- | maker_Scaffold_58-snap-gene-0.59 | -
5,6,7,8-Tetrahydrofolate:NAD+ oxidoreductase | Folate + 2 H+ + 2 NADH => 2 NAD+ + 5,6,7,8-Tetrahydrofolate | cytoplasm | 1.5.1.3 | maker_Scaffold_2594-augustus-gene-0.16 | -
5,6,7,8-Tetrahydrofolate:NADP+ oxidoreductase | Folate + 2 H+ + 2 NADPH => 2 NADP+ + 5,6,7,8-Tetrahydrofolate | cytoplasm | 1.5.1.3 | maker_Scaffold_2594-augustus-gene-0.16 | -

Genes: maker_Scaffold_2187-snap-gene-0.47, genemark_Scaffold_89-abinit-gene-0.34, augustus_masked_Scaffold_1048-abinit-gene-0.1, genemark_Scaffold_325-abinit-gene-0.38, maker_Scaffold_37-snap-gene-0.50, maker_Scaffold_2594-augustus-gene-0.16, maker_Scaffold_1351-augustus-gene-0.52, maker_Scaffold_58-snap-gene-0.59, augustus_masked_Scaffold_899-abinit-gene-0.23, GL433872.1.18, maker_Scaffold_1600-augustus-gene-0.4, maker_Scaffold_374-snap-gene-0.188